AGORA 1.03 Arcobacter butzleri RM4018: CoA synthesis
Organism: Arcobacter butzleri RM4018
11 reactions and 10 genes.

1. acyl-carrier protein synthase (ACPS1), EC 2.7.8.7
   apoprotein + CoA => acyl carrier protein + H+ + adenosine 3,5-bismonophosphate(4-)  (cytosol)
   Genes: g.1095.peg.1375

2. 2 dehydropantoate formaldehyde lyase 3 methyl 2 oxobutanoate forming (2DHPL)
   2-Dehydropantoate <=> 3-methyl-2-oxobutanoate + formaldehyde  (cytosol)
   Genes: g.1095.peg.344

3. 3-methyl-2-oxobutanoate hydroxymethyltransferase (MOHMT), EC 2.1.2.11
   3-methyl-2-oxobutanoate + H2O + 5,10-Methylenetetrahydrofolate => 2-Dehydropantoate + 5,6,7,8-Tetrahydrofolate  (cytosol)
   Genes: 367737.4.peg.1749

4. 2 dehydropantoate 2 reductase (DPRr)
   2-Dehydropantoate + H+ + NADPH <=> NADP+ + (R)-Pantoate  (cytosol)
   Genes: 367737.4.peg.2082

5. pantothenate synthase (PANTS), EC 6.3.2.1
   beta-alanine + ATP + (R)-Pantoate => AMP + H+ + (R)-Pantothenate + Diphosphate  (cytosol)
   Genes: 367737.4.peg.207

6. Pantothenate Kinase (PNTK), EC 2.7.1.33
   ATP + (R)-Pantothenate => D-4-Phosphopantothenate + ADP + H+  (cytosol)
   Genes: 367737.4.peg.314

7. Phosphopantothenate-Cysteine Ligase (PPNCL3), EC 6.3.2, 6.3.2.5
   D-4-Phosphopantothenate + ATP + L-cysteine => N-((R)-4-Phosphopantothenoyl)-L-cysteine + AMP + H+ + Diphosphate  (cytosol)
   Genes: 367737.4.peg.2143

8. Phosphopantothenoylcysteine Decarboxylase (PPCDC), EC 4.1.1.36
   N-((R)-4-Phosphopantothenoyl)-L-cysteine + H+ => CO2 + Pantetheine 4-phosphate  (cytosol)
   Genes: 367737.4.peg.2143

9. Phosphopantetheine Adenylyltransferase (Ec 2.7.7.3) (PTPAT)
   ATP + H+ + Pantetheine 4-phosphate => Dephospho-CoA + Diphosphate  (cytosol)
   Genes: 367737.4.peg.953

10. Dephospho Coenzyme A Kinase (DPCOAK), EC 2.7.1.24
   ATP + Dephospho-CoA => ADP + CoA + H+  (cytosol)
   Genes: 367737.4.peg.143

11. (R)-4-Phosphopantothenate:L-Cysteine Ligase Ec:6.3.2.5 (r0671)
   D-4-Phosphopantothenate + CTP + L-cysteine => N-((R)-4-Phosphopantothenoyl)-L-cysteine + CMP + H+ + Diphosphate  (cytosol)
   Genes: g.1095.peg.1907

Genes: g.1095.peg.344, g.1095.peg.1375, 367737.4.peg.143, 367737.4.peg.2082, 367737.4.peg.1749, 367737.4.peg.207, 367737.4.peg.314, 367737.4.peg.2143, 367737.4.peg.953, g.1095.peg.1907